A KEGG organism pathway
Organism: Bordetella sp. J329 (Prokaryotes > Bacteria > Betaproteobacteria > Bordetella)
Projected from a reference pathway through KEGG orthologs, so not all of it need apply to this organism.

## Reaction sequence 1
1. ADP => dADP. dADP + Thioredoxin disulfide + H2O <=> Thioredoxin + ADP (R02017, EC 1.17.4.1). Catalysed by ribonucleoside-diphosphate reductase alpha chain: CBF45_10925, CBF45_15040; ribonucleoside-diphosphate reductase beta chain: CBF45_10930, CBF45_15045.
2. dADP <=> dATP. ATP + dADP <=> ADP + dATP (R01137, EC 2.7.4.6). Catalysed by nucleoside-diphosphate kinase: CBF45_06370.
3. New starting compound: GDP => dGDP. dGDP + Thioredoxin disulfide + H2O <=> GDP + Thioredoxin (R02019, EC 1.17.4.1). Catalysed by ribonucleoside-diphosphate reductase alpha chain: CBF45_10925, CBF45_15040; ribonucleoside-diphosphate reductase beta chain: CBF45_10930, CBF45_15045.
4. dGDP <=> dGTP. ATP + dGDP <=> ADP + dGTP (R01857, EC 2.7.4.6). Catalysed by nucleoside-diphosphate kinase: CBF45_06370.
5. New starting compound: CDP => dCDP. dCDP + Thioredoxin disulfide + H2O <=> Thioredoxin + CDP (R02024, EC 1.17.4.1). Catalysed by ribonucleoside-diphosphate reductase alpha chain: CBF45_10925, CBF45_15040; ribonucleoside-diphosphate reductase beta chain: CBF45_10930, CBF45_15045.
6. dCDP <=> dCTP. ATP + dCDP <=> ADP + dCTP (R02326, EC 2.7.4.6). Catalysed by nucleoside-diphosphate kinase: CBF45_06370.
7. New starting compound: UDP <=> dUDP. dUDP + Thioredoxin disulfide + H2O <=> Thioredoxin + UDP (R02018, EC 1.17.4.1). Catalysed by ribonucleoside-diphosphate reductase alpha chain: CBF45_10925, CBF45_15040; ribonucleoside-diphosphate reductase beta chain: CBF45_10930, CBF45_15045.
8. dUDP <=> dUTP. ATP + dUDP <=> ADP + dUTP (R02331, EC 2.7.4.6). Catalysed by nucleoside-diphosphate kinase: CBF45_06370.

## Reaction sequence 2
1. UDP <=> dUDP. Reaction R02018 (CBF45_10925, CBF45_15040, CBF45_10930, CBF45_15045), as in step 7 of reaction sequence 1.
2. dUDP <=> dUTP. Reaction R02331 (CBF45_06370), as in step 8 of reaction sequence 1.
3. dUTP => dUMP. dUTP + H2O <=> dUMP + Diphosphate (R02100, EC 3.6.1.23). Catalysed by dUTP diphosphatase: CBF45_07205.
4. dUMP => dTMP. dUMP + 5,10-Methylenetetrahydrofolate <=> Dihydrofolate + dTMP (R02101, EC 2.1.1.45). Catalysed by thymidylate synthase: CBF45_14545.
5. dTMP => dTDP. ATP + dTMP <=> ADP + dTDP (R02094, EC 2.7.4.9). Catalysed by dTMP kinase: CBF45_08570.
6. dTDP <=> dTTP. ATP + dTDP <=> ADP + dTTP (R02093, EC 2.7.4.6). Catalysed by nucleoside-diphosphate kinase: CBF45_06370.

## Reaction sequence 3
1. IMP => Xanthosine 5'-phosphate. IMP + NAD+ + H2O <=> Xanthosine 5'-phosphate + NADH + H+ (R01130, EC 1.1.1.205). Catalysed by IMP dehydrogenase: CBF45_05560.
2. Xanthosine 5'-phosphate => GMP. ATP + Xanthosine 5'-phosphate + Ammonia <=> AMP + Diphosphate + GMP (R01230, EC 6.3.5.2). Catalysed by GMP synthase (glutamine-hydrolysing): CBF45_05565, CBF45_14835. Alternatively: ATP + Xanthosine 5'-phosphate + L-Glutamine + H2O <=> AMP + Diphosphate + GMP + L-Glutamate (R01231, EC 6.3.5.2). Catalysed by GMP synthase (glutamine-hydrolysing): CBF45_05565, CBF45_14835.
3. GMP <=> GDP. ATP + GMP <=> ADP + GDP (R00332, EC 2.7.4.8). Catalysed by guanylate kinase: CBF45_08815.
4. GDP <=> GTP. ATP + GDP <=> ADP + GTP (R00330, EC 2.7.4.6). Catalysed by nucleoside-diphosphate kinase: CBF45_06370.

## Reaction sequence 4
1. UMP <=> UDP. ATP + UMP <=> ADP + UDP (R00158, EC 2.7.4.22). Catalysed by uridylate kinase: CBF45_08430.
2. UDP <=> UTP. ATP + UDP <=> ADP + UTP (R00156, EC 2.7.4.6). Catalysed by nucleoside-diphosphate kinase: CBF45_06370.
3. UTP => CTP. ATP + UTP + Ammonia <=> ADP + Orthophosphate + CTP (R00571, EC 6.3.4.2). Catalysed by CTP synthase: pyrG (CBF45_13425). Alternatively: ATP + UTP + L-Glutamine + H2O <=> ADP + Orthophosphate + CTP + L-Glutamate (R00573, EC 6.3.4.2). Catalysed by CTP synthase: pyrG.
4. CTP <=> CDP. ATP + CDP <=> ADP + CTP (R00570, EC 2.7.4.6). Catalysed by nucleoside-diphosphate kinase: CBF45_06370.

## Reaction sequence 5
1. IMP => N6-(1,2-Dicarboxyethyl)-AMP. GTP + IMP + L-Aspartate <=> GDP + Orthophosphate + N6-(1,2-Dicarboxyethyl)-AMP (R01135, EC 6.3.4.4). Catalysed by adenylosuccinate synthase: CBF45_10165.
2. N6-(1,2-Dicarboxyethyl)-AMP => AMP. N6-(1,2-Dicarboxyethyl)-AMP <=> Fumarate + AMP (R01083, EC 4.3.2.2). Catalysed by adenylosuccinate lyase: CBF45_04695.
3. AMP <=> ADP. ATP + AMP <=> 2 ADP (R00127, EC 2.7.4.3). Catalysed by adenylate kinase: CBF45_07165.
4. ADP <=> ATP. ATP + NDP <=> ADP + Nucleoside triphosphate (R00331, EC 2.7.4.6). Catalysed by nucleoside-diphosphate kinase: CBF45_06370.

## Reaction sequence 6 (genes listed for only part of it)
1. AMP => IMP. Reaction R00181. No gene is listed for this step.
2. IMP => Inosine. IMP + H2O <=> Inosine + Orthophosphate (R01126, EC 3.1.3.5). Catalysed by 5'/3'-nucleotidase: CBF45_00215, CBF45_08945; 5'-nucleotidase / UDP-sugar diphosphatase: CBF45_03715.
3. From the substrate of step 1: AMP => Adenosine. AMP + H2O <=> Adenosine + Orthophosphate (R00183, EC 3.1.3.5). Catalysed by 5'/3'-nucleotidase: CBF45_00215, CBF45_08945; 5'-nucleotidase / UDP-sugar diphosphatase: CBF45_03715.
4. Adenosine => Inosine. Adenosine + H2O <=> Inosine + Ammonia (R01560, EC 3.5.4.4). Catalysed by purine-nucleoside/S-methyl-5'-thioadenosine phosphorylase / adenosine deaminase: CBF45_11235.
5. Inosine <=> Hypoxanthine. Inosine + Orthophosphate <=> Hypoxanthine + alpha-D-Ribose 1-phosphate (R01863, EC 2.4.2.1). Catalysed by purine-nucleoside/S-methyl-5'-thioadenosine phosphorylase / adenosine deaminase: CBF45_11235.
6. Hypoxanthine => Xanthine. Reaction R01768 or R01769. No gene is listed for this step.
7. Xanthine => Urate. Reaction R02103 or R02107. No gene is listed for this step.

## Reaction sequence 7 (genes listed for only part of it)
1. GMP => Guanosine. GMP + H2O <=> Guanosine + Orthophosphate (R01227, EC 3.1.3.5). Catalysed by 5'/3'-nucleotidase: CBF45_00215, CBF45_08945; 5'-nucleotidase / UDP-sugar diphosphatase: CBF45_03715.
2. Guanosine <=> Guanine. Guanosine + Orthophosphate <=> Guanine + alpha-D-Ribose 1-phosphate (R02147, EC 2.4.2.1). Catalysed by purine-nucleoside/S-methyl-5'-thioadenosine phosphorylase / adenosine deaminase: CBF45_11235.
3. Guanine => Xanthine. Reaction R01676. No gene is listed for this step.
4. Xanthine => Urate. Reaction R02103 or R02107. No gene is listed for this step.

## Further reactions
AMP => Adenine. AMP + H2O <=> Adenine + D-Ribose 5-phosphate (R00182, EC 3.2.2.4). Catalysed by AMP nucleosidase: CBF45_11895.
Adenine <=> AMP. AMP + Diphosphate <=> Adenine + 5-Phospho-alpha-D-ribose 1-diphosphate (R00190, EC 2.4.2.7). Catalysed by adenine phosphoribosyltransferase: CBF45_14945.
dGTP => Deoxyguanosine. dGTP + H2O <=> Deoxyguanosine + Triphosphate (R01856, EC 3.1.5.1). Catalysed by dGTPase: CBF45_03640, CBF45_16090.
dGMP => Deoxyguanosine. dGMP + H2O <=> Deoxyguanosine + Orthophosphate (R01968, EC 3.1.3.5). Catalysed by 5'/3'-nucleotidase: CBF45_00215, CBF45_08945; 5'-nucleotidase / UDP-sugar diphosphatase: CBF45_03715.
dGMP <=> dGDP. ATP + dGMP <=> ADP + dGDP (R02090, EC 2.7.4.8). Catalysed by guanylate kinase: CBF45_08815.
Uracil => UMP. UMP + Diphosphate <=> Uracil + 5-Phospho-alpha-D-ribose 1-diphosphate (R00966, EC 2.4.2.9). Catalysed by uracil phosphoribosyltransferase: CBF45_14435; pyrimidine operon attenuation protein / uracil phosphoribosyltransferase: CBF45_00680.
UMP => Uridine. UMP + H2O <=> Uridine + Orthophosphate (R00963, EC 3.1.3.5). Catalysed by 5'/3'-nucleotidase: CBF45_00215, CBF45_08945; 5'-nucleotidase / UDP-sugar diphosphatase: CBF45_03715.
CMP => Cytidine. CMP + H2O <=> Cytidine + Orthophosphate (R00511, EC 3.1.3.5). Catalysed by 5'/3'-nucleotidase: CBF45_00215, CBF45_08945; 5'-nucleotidase / UDP-sugar diphosphatase: CBF45_03715.
CMP <=> CDP. ATP + CMP <=> ADP + CDP (R00512, EC 2.7.4.25). Catalysed by CMP/dCMP kinase: CBF45_12070.
dUMP => dUDP. ATP + dUMP <=> ADP + dUDP (R02098, EC 2.7.4.9). Catalysed by dTMP kinase: CBF45_08570.
dUMP => Deoxyuridine. dUMP + H2O <=> Deoxyuridine + Orthophosphate (R02102, EC 3.1.3.5). Catalysed by 5'/3'-nucleotidase: CBF45_00215, CBF45_08945; 5'-nucleotidase / UDP-sugar diphosphatase: CBF45_03715.
dCMP => Deoxycytidine. dCMP + H2O <=> Deoxycytidine + Orthophosphate (R01664, EC 3.1.3.5). Catalysed by 5'/3'-nucleotidase: CBF45_00215, CBF45_08945; 5'-nucleotidase / UDP-sugar diphosphatase: CBF45_03715.
dCMP <=> dCDP. ATP + dCMP <=> ADP + dCDP (R01665, EC 2.7.4.25). Catalysed by CMP/dCMP kinase: CBF45_12070.
dCTP => dUTP. dCTP + H2O <=> dUTP + Ammonia (R02325, EC 3.5.4.13). Catalysed by dCTP deaminase: CBF45_14585.
dTMP => Thymidine. dTMP + H2O <=> Thymidine + Orthophosphate (R01569, EC 3.1.3.5). Catalysed by 5'/3'-nucleotidase: CBF45_00215, CBF45_08945; 5'-nucleotidase / UDP-sugar diphosphatase: CBF45_03715.
dTTP => dTMP. dTTP + H2O <=> dTMP + Diphosphate (R11323, EC 3.6.1.-). Catalysed by nucleoside triphosphate pyrophosphatase: CBF45_04585.
Adenosine <=> AMP. ATP + Adenosine <=> ADP + AMP (R00185, EC 2.7.1.20). Catalysed by adenosine kinase: CBF45_00745.
Adenosine <=> Adenine. Adenosine + Orthophosphate <=> Adenine + alpha-D-Ribose 1-phosphate (R01561, EC 2.4.2.1). Catalysed by purine-nucleoside/S-methyl-5'-thioadenosine phosphorylase / adenosine deaminase: CBF45_11235.
Xanthosine 5'-phosphate => Xanthosine. Xanthosine 5'-phosphate + H2O <=> Xanthosine + Orthophosphate (R02719, EC 3.1.3.5). Catalysed by 5'/3'-nucleotidase: CBF45_00215, CBF45_08945; 5'-nucleotidase / UDP-sugar diphosphatase: CBF45_03715.
UTP => UMP. UTP + H2O <=> UMP + Diphosphate (R00662, EC 3.6.1.-). Catalysed by nucleoside triphosphate pyrophosphatase: CBF45_04585.
CTP => CMP. CTP + H2O <=> CMP + Diphosphate (R00515, EC 3.6.1.-). Catalysed by nucleoside triphosphate pyrophosphatase: CBF45_04585.
XTP => Xanthosine 5'-phosphate. XTP + H2O <=> Xanthosine 5'-phosphate + Diphosphate (R02720, EC 3.6.1.66). Catalysed by XTP/dITP diphosphohydrolase: CBF45_08240.
dIDP <=> dITP. ATP + dIDP <=> ADP + dITP (R03530, EC 2.7.4.6). Catalysed by nucleoside-diphosphate kinase: CBF45_06370.
dITP => 2'-Deoxyinosine 5'-phosphate. dITP + H2O <=> 2'-Deoxyinosine 5'-phosphate + Diphosphate (R03531, EC 3.6.1.66). Catalysed by XTP/dITP diphosphohydrolase: CBF45_08240.
2'-Deoxyinosine 5'-phosphate => Deoxyinosine. 2'-Deoxyinosine 5'-phosphate + H2O <=> Deoxyinosine + Orthophosphate (R12958, EC 3.1.3.5). Catalysed by 5'/3'-nucleotidase: CBF45_00215, CBF45_08945; 5'-nucleotidase / UDP-sugar diphosphatase: CBF45_03715.
IDP <=> ITP. ATP + IDP <=> ADP + ITP (R00722, EC 2.7.4.6). Catalysed by nucleoside-diphosphate kinase: CBF45_06370.
dAMP <=> dADP. ATP + dAMP <=> ADP + dADP (R01547, EC 2.7.4.3). Catalysed by adenylate kinase: CBF45_07165.
dAMP => Deoxyadenosine. dAMP + H2O <=> Deoxyadenosine + Orthophosphate (R02088, EC 3.1.3.5). Catalysed by 5'/3'-nucleotidase: CBF45_00215, CBF45_08945; 5'-nucleotidase / UDP-sugar diphosphatase: CBF45_03715.

This pathway is Nucleotide metabolism - Bordetella sp. J329.
KEGG pathway boj01232
Class: Pathway map

## Modules complete in this genome
Adenine ribonucleotide biosynthesis, IMP => ADP,ATP (M00049)
Guanine ribonucleotide biosynthesis, IMP => GDP,GTP (M00050)
Pyrimidine ribonucleotide biosynthesis, UMP => UDP/UTP,CDP/CTP (M00052)
Deoxyribonucleotide biosynthesis, ADP/GDP/CDP/UDP => dATP/dGTP/dCTP/dUTP (M00053)
Pyrimidine deoxyribonucleotide biosynthesis, UDP => dTTP (M00938)
